v4.1.2 (Halion1/dFBA-Y.lipo): Galactose metabolism
Organism: Yarrowia lipolytica
13 reactions and 10 genes.

1. galactokinase, EC 2.7.1.6
   ATP + D-galactose → ADP + alpha-D-galactose 1-phosphate + H+  (cytoplasm)
   Genes: YALI0C13090g
   Note: Reaction included due to orthology and bidirectional BLAST with S. cerevisiae gene, added by getModelFromHomology

2. galactose-1-phosphate uridylyltransferase, EC 2.7.7.12
   alpha-D-galactose 1-phosphate + H+ + UTP → diphosphate + UDP-D-galactose  (cytoplasm)
   Genes: YALI0F23947g
   Note: Reaction included due to orthology and bidirectional BLAST with S. cerevisiae gene, added by getModelFromHomology

3. UDPglucose 4-epimerase, EC 5.1.3.2, 5.1.3.3
   UDP-D-glucose ⇌ UDP-D-galactose  (cytoplasm)
   Genes: YALI0E26829g
   Note: Reaction included due to orthology and bidirectional BLAST with S. cerevisiae gene, added by getModelFromHomology

4. UDPglucose--hexose-1-phosphate uridylyltransferase, EC 2.7.7.12
   alpha-D-galactose 1-phosphate + UDP-D-glucose ⇌ D-glucose 1-phosphate + UDP-D-galactose  (cytoplasm)
   Genes: YALI0F23947g
   Note: Reaction included due to orthology and bidirectional BLAST with S. cerevisiae gene, added by getModelFromHomology

5. phosphoglucomutase, EC 5.4.2.2
   D-glucose 6-phosphate ⇌ D-glucose 1-phosphate  (cytoplasm)
   Genes: YALI0E02090g
   Evidence: PMID 18042468, 8119301
   Note: Reaction included due to orthology and bidirectional BLAST with S. cerevisiae gene, added by getModelFromHomology

6. UTP-glucose-1-phosphate uridylyltransferase, EC 2.7.7.9
   D-glucose 1-phosphate + H+ + UTP ⇌ diphosphate + UDP-D-glucose  (cytoplasm)
   Genes: YALI0A02310g
   Evidence: PMID 7588797
   Note: Reaction included due to orthology and bidirectional BLAST with S. cerevisiae gene, added by getModelFromHomology

7. hexokinase (D-fructose:ATP), EC 2.7.1.1
   ATP + D-fructose → ADP + D-fructose 6-phosphate + H+  (cytoplasm)
   Genes: YALI0B22308g
   Note: Reaction included due to bidirectional BLAST with S. cerevisiae gene, added by getModelFromHomology

8. phosphofructokinase, EC 2.7.1.11
   ATP + D-fructose 6-phosphate → ADP + D-fructose 1,6-bisphosphate + H+  (cytoplasm)
   Genes: YALI0D16357g and YALI0D16357g
   Evidence: PMID 3007939
   Note: Reaction included due to bidirectional BLAST with S. cerevisiae gene, added by getModelFromHomology

9. hexokinase (D-glucose:ATP), EC 2.7.1.1, 2.7.1.2
   ATP + D-glucose → ADP + D-glucose 6-phosphate + H+  (cytoplasm)
   Genes: YALI0B22308g or YALI0E15488g
   Evidence: PMID 6394965
   Note: Reaction included due to bidirectional BLAST with S. cerevisiae gene, added by getModelFromHomology

10. hexokinase (D-mannose:ATP), EC 2.7.1.1
   ATP + D-mannose → ADP + D-mannose 6-phosphate + H+  (cytoplasm)
   Genes: YALI0B22308g
   Note: Reaction included due to bidirectional BLAST with S. cerevisiae gene, added by getModelFromHomology

11. phosphofructokinase (s7p), EC 2.7.1.11
   ATP + sedoheptulose 7-phosphate → ADP + H+ + sedoheptulose 1,7-bisphosphate  (cytoplasm)
   Genes: YALI0D16357g and YALI0D16357g
   Note: Reaction included due to bidirectional BLAST with S. cerevisiae gene, added by getModelFromHomology

12. phosphopentomutase, EC 5.4.2.2, 5.4.2.7
   alpha-D-ribose 1-phosphate ⇌ ribose-5-phosphate  (cytoplasm)
   Genes: YALI0E02090g or YALI0E02244g
   Note: Reaction included due to orthology and bidirectional BLAST with S. cerevisiae gene, added by getModelFromHomology

13. sucrose hydrolyzing enxyme, EC 3.2.1.26
   H2O + sucrose → D-fructose + D-glucose  (extracellular)
   Genes: YALI0E26719g
   Note: Reaction included due to orthology and bidirectional BLAST with S. cerevisiae gene, added by getModelFromHomology

Genes: YALI0C13090g, YALI0F23947g, YALI0B22308g, YALI0E15488g, YALI0D16357g, YALI0E02090g, YALI0E02244g, YALI0E26719g, YALI0E26829g, YALI0A02310g